A KEGG organism pathway
Organism: Synechocystis sp. PCC 6714 (Prokaryotes > Bacteria > Cyanobacteriota > Synechocystis)
Genes are placed on KEGG's reference pathway by orthology. The organism may not use every step.

## Genes
  rpoB (D082_26050): DNA-directed RNA polymerase beta subunit [K03043; EC 2.7.7.6]
  rpoC2 (D082_26040): DNA-directed RNA polymerase delta (beta) subunit [K03046; EC 2.7.7.6]
  rpoC1 (D082_33540): DNA-directed RNA polymerase gamma subunit [K03046; EC 2.7.7.6]
  rpoA (D082_25060): DNA-directed RNA polymerase alpha subunit [K03040; EC 2.7.7.6]
  ycf61 (D082_12940): DNA-directed RNA polymerase omega subunit [K03060; EC 2.7.7.6]

Name of this pathway: RNA polymerase - Synechocystis sp. PCC 6714
KEGG pathway syj03020
Class: Genetic Information Processing > Transcription
